One subsystem of OptFlux repository model iMLTC806cdf, a genome-scale metabolic model of Clostridioides difficile 630: 12 reactions.

1. dihydrodipicolinate synthase, EC 4.2.1.52, 4.3.3.7
   pyruvate + L-aspartate-semialdehyde -> H2O + (4S)-4-hydroxy-2,3,4,5-tetrahydro-(2S)-dipicolinate  (cytosol)

2. dihydrodipicolinate reductase (NADP+), EC 1.3.1.26
   H+ + NADPH + (4S)-4-hydroxy-2,3,4,5-tetrahydro-(2S)-dipicolinate -> H2O + NADP+ + (S)-2,3,4,5-tetrahydrodipicolate  (cytosol)

3. 2,3,4,5-tetrahydropyridine-2,6-dicarboxylate N-succinyltransferase, EC 2.3.1.117
   H2O + succinyl-CoA + (S)-2,3,4,5-tetrahydrodipicolate -> CoA + N-succinyl-2-amino-6-ketopimelate  (cytosol)

4. succinyldiaminopimelate transaminase, EC 2.6.1.17
   L-glutamate + N-succinyl-2-amino-6-ketopimelate -> 2-oxoglutarate + N-succinyl-L,L-2,6-diaminopimelate  (cytosol)

5. acetyl-CoA:2-oxoglutarate C-acetyltransferase (thioester-hydrolysing, carboxymethyl forming), EC 2.3.3.14
   acetyl-CoA + H2O + 2-oxoglutarate <-> CoA + homocitrate  (cytosol)

6. (R)-2-hydroxybutane-1,2,4-tricarboxylate hydro-lyase [(1R,2S)-1-hydroxybutane-1,2,4-tricarboxylate-forming], EC 4.2.1.114
   homocitrate <-> homoisocitrate  (cytosol)

7. (1R,2S)-1-hydroxybutane-1,2,4-tricarboxylate:NAD+ oxidoreductase (decarboxylating), EC 1.1.1.87, 1.1.1.286
   NAD+ + homoisocitrate <-> CO2 + NADH + H+ + 2-oxoadipate  (cytosol)

8. succinyl-diaminopimelate desuccinylase, EC 3.5.1.18
   H2O + N-succinyl-L,L-2,6-diaminopimelate -> succinate + L,L-diaminopimelate  (cytosol)

9. diaminopimelate epimerase, EC 5.1.1.7
   L,L-diaminopimelate -> meso-diaminopimelate  (cytosol)

10. UDP-N-acetylmuramoyl-L-alanyl-D-glutamate:meso-2,6-diaminoheptanedioate ligase, EC 6.3.2.13
   ATP + meso-diaminopimelate + UDP-N-acetylmuramoyl-L-alanyl-D-glutamate -> phosphate + ADP + UDP-N-acetylmuramoyl-L-alanyl-D-glutamyl-meso-2,6-diaminopimelate  (cytosol)

11. diaminopimelate decarboxylase, EC 4.1.1.20
   meso-diaminopimelate -> CO2 + L-lysine  (cytosol)

12. dihydrodipicolinate reductase (NAD+), EC 1.17.1.8
   NADH + H+ + (4S)-4-hydroxy-2,3,4,5-tetrahydro-(2S)-dipicolinate -> NAD+ + (S)-2,3,4,5-tetrahydrodipicolate  (cytosol)

Subsystem: Lysine biosynthesis